Transport [c, erm] in Saccharomyces cerevisiae S288C
Subsystem of Model Exported from COBRA Toolbox (hongzhonglu/yeast_GEM_multi_omics_analysis), a genome-scale metabolic model of Saccharomyces cerevisiae S288C. It holds 72 reactions and 3 genes.

1. laurate transport, cytoplasm-ER membrane (r_3508)
   laurate (s_1065) ⇌ laurate (s_2832)  (cytoplasm)

2. myristate transport, cytoplasm-ER membrane (r_3509)
   myristate (s_1161) ⇌ myristate (s_2835)  (cytoplasm)

3. palmitate transport, cytoplasm-ER membrane (r_3510)
   palmitate (s_1286) ⇌ palmitate (s_2836)  (cytoplasm)

4. palmitoleate transport, cytoplasm-ER membrane (r_3511)
   palmitoleate (s_1293) ⇌ palmitoleate (s_2837)  (cytoplasm)

5. stearate transport, cytoplasm-ER membrane (r_3512)
   stearate (s_1449) ⇌ stearate (s_2838)  (cytoplasm)

6. oleate transport, cytoplasm-ER membrane (r_3513)
   oleate (s_1260) ⇌ oleate (s_2839)  (cytoplasm)

7. malonyl-CoA transport, cytoplasm-ER membrane (r_3514)
   malonyl-CoA (s_1101) ⇌ malonyl-CoA (s_2782)  (cytoplasm)

8. lauroyl-CoA transport, cytoplasm-ER membrane (r_3515)
   lauroyl-CoA (s_1073) ⇌ lauroyl-CoA (s_2781)  (cytoplasm)

9. myristoyl-CoA transport, cytoplasm-ER membrane (r_3516)
   myristoyl-CoA (s_1176) ⇌ myristoyl-CoA (s_2787)  (cytoplasm)

10. palmitoyl-CoA transport, cytoplasm-ER membrane (r_3517)
   palmitoyl-CoA (s_1302) ⇌ palmitoyl-CoA (s_2789)  (cytoplasm)

11. palmitoleoyl-CoA transport, cytoplasm-ER membrane (r_3518)
   palmitoleoyl-CoA(4-) (s_2877) ⇌ palmitoleoyl-CoA(4-) (s_2819)  (cytoplasm)

12. stearoyl-CoA transport, cytoplasm-ER membrane (r_3519)
   stearoyl-CoA (s_1454) ⇌ stearoyl-CoA (s_2791)  (cytoplasm)

13. oleoyl-CoA transport, cytoplasm-ER membrane (r_3520)
   oleoyl-CoA (s_1262) ⇌ oleoyl-CoA (s_2821)  (cytoplasm)

14. icosanoyl-CoA transport, cytoplasm-ER membrane (r_3521)
   icosanoyl-CoA (s_2878) ⇌ icosanoyl-CoA (s_2793)  (cytoplasm)

15. docosanoyl-CoA transport, cytoplasm-ER membrane (r_3522)
   docosanoyl-CoA (s_2880) ⇌ docosanoyl-CoA (s_2795)  (cytoplasm)

16. tetracosanoyl-CoA transport, cytoplasm-ER membrane (r_3523)
   tetracosanoyl-CoA (s_1479) ⇌ tetracosanoyl-CoA (s_2797)  (cytoplasm)

17. hexacosanoyl-CoA transport, cytoplasm-ER membrane (r_3524)
   hexacosanoyl-CoA (s_0816) ⇌ hexacosanoyl-CoA (s_2816)  (cytoplasm)

18. H+ transport, cytoplasm-ER membrane (r_3525)
   H+ (s_0794) ⇌ H+ (s_2783)  (cytoplasm)

19. H2O transport, cytoplasm-ER membrane (r_3526)
   H2O (s_0803) ⇌ H2O (s_2808)  (cytoplasm)
   Genes: AQY2 [YLL052C] or AQY1 [YPR192W]

20. CO2 transport, cytoplasm-ER membrane (r_3527)
   CO2 (s_0456) ⇌ CO2 (s_2784)  (cytoplasm)

21. coenzyme A transport, cytoplasm-ER membrane (r_3528)
   CoA (s_0529) ⇌ CoA (s_2785)  (cytoplasm)

22. NADPH transport, cytoplasm-ER membrane (r_3529)
   NADPH (s_1212) ⇌ NADPH (s_2799)  (cytoplasm)

23. NADP(+) transport, cytoplasm-ER membrane (r_3530)
   NADP(+) (s_1207) ⇌ NADP(+) (s_2800)  (cytoplasm)

24. O2 transport, cytoplasm-ER membrane (r_3531)
   oxygen (s_1275) ⇌ oxygen (s_2817)  (cytoplasm)

25. NADH transport, cytoplasm-ER membrane (r_3532)
   NADH (s_1203) ⇌ NADH (s_2818)  (cytoplasm)

26. NAD transport, cytoplasm-ER membrane (r_3533)
   NAD (s_1198) ⇌ NAD (s_2820)  (cytoplasm)

27. glycerol 3-phosphate transport, cytoplasm-ER membrane (r_3534)
   glycerol 3-phosphate (s_0767) ⇌ glycerol 3-phosphate (s_2934)  (cytoplasm)

28. dihydroxyacetone phosphate transport, cytoplasm-ER membrane (r_3535)
   dihydroxyacetone phosphate (s_0629) ⇌ dihydroxyacetone phosphate (s_2939)  (cytoplasm)

29. diphosphate transport, cytoplasm-ER membrane (r_3536)
   diphosphate (s_0633) ⇌ diphosphate (s_2834)  (cytoplasm)

30. phosphate transport, cytoplasm-ER membrane (r_3537)
   phosphate (s_1322) ⇌ phosphate (s_2966)  (cytoplasm)

31. CTP transport, cytoplasm-ER membrane (r_3538)
   CTP (s_0539) ⇌ CTP (s_3083)  (cytoplasm)

32. CDP transport, cytoplasm-ER membrane (r_3539)
   CDP (s_0467) ⇌ CDP (s_3215)  (cytoplasm)

33. CMP transport, cytoplasm-ER membrane (r_3540)
   CMP (s_0526) ⇌ CMP (s_3108)  (cytoplasm)

34. CDP-ethanolamine transport, cytoplasm-ER membrane (r_3541)
   CDP-ethanolamine (s_0474) ⇌ CDP-ethanolamine (s_3216)  (cytoplasm)

35. CDP-choline transport, cytoplasm-ER membrane (r_3542)
   CDP-choline (s_0469) ⇌ CDP-choline (s_3217)  (cytoplasm)

36. ATP transport, cytoplasm-ER membrane (r_3543)
   ATP (s_0434) ⇌ ATP (s_2831)  (cytoplasm)

37. AMP transport, cytoplasm-ER membrane (r_3544)
   AMP (s_0423) ⇌ AMP (s_2833)  (cytoplasm)

38. L-serine transport, cytoplasm-ER membrane (r_3545)
   L-serine (s_1039) ⇌ L-serine (s_3107)  (cytoplasm)
   Genes: GAP1 [YKR039W]

39. myo-inositol transport, cytoplasm-ER membrane (r_3546)
   myo-inositol (s_1153) ⇌ myo-inositol (s_3117)  (cytoplasm)

40. S-adenosyl-L-methionine transport, cytoplasm-ER membrane (r_3547)
   S-adenosyl-L-methionine (s_1416) ⇌ S-adenosyl-L-methionine (s_3182)  (cytoplasm)

41. S-adenosyl-L-homocysteine transport, cytoplasm-ER membrane (r_3548)
   S-adenosyl-L-homocysteine (s_1413) ⇌ S-adenosyl-L-homocysteine (s_3183)  (cytoplasm)

42. episterol transport, cytoplasm-ER membrane (r_3549)
   episterol (s_0657) ⇌ episterol (s_3432)  (cytoplasm)

43. fecosterol transport, cytoplasm-ER membrane (r_3550)
   fecosterol (s_0700) ⇌ fecosterol (s_3435)  (cytoplasm)

44. lanosterol transport, cytoplasm-ER membrane (r_3551)
   lanosterol (s_1059) ⇌ lanosterol (s_3438)  (cytoplasm)

45. ergosterol transport, cytoplasm-ER membrane (r_3552)
   ergosterol (s_0666) ⇌ ergosterol (s_3441)  (cytoplasm)

46. zymosterol transport, cytoplasm-ER membrane (r_3553)
   zymosterol (s_1569) ⇌ zymosterol (s_3444)  (cytoplasm)

47. diglyceride (1-16:0, 2-16:1) transport, cytoplasm-ER membrane (r_3554)
   diglyceride (1-16:0, 2-16:1) (s_3497) ⇌ diglyceride (1-16:0, 2-16:1) (s_2967)  (cytoplasm)

48. diglyceride (1-16:1, 2-16:1) transport, cytoplasm-ER membrane (r_3555)
   diglyceride (1-16:1, 2-16:1) (s_3500) ⇌ diglyceride (1-16:1, 2-16:1) (s_2969)  (cytoplasm)

49. diglyceride (1-18:0, 2-16:1) transport, cytoplasm-ER membrane (r_3556)
   diglyceride (1-18:0, 2-16:1) (s_3502) ⇌ diglyceride (1-18:0, 2-16:1) (s_2971)  (cytoplasm)

50. diglyceride (1-18:1, 2-16:1) transport, cytoplasm-ER membrane (r_3557)
   diglyceride (1-18:1, 2-16:1) (s_3504) ⇌ diglyceride (1-18:1, 2-16:1) (s_2973)  (cytoplasm)

51. diglyceride (1-16:0, 2-18:1) transport, cytoplasm-ER membrane (r_3558)
   diglyceride (1-16:0, 2-18:1) (s_3506) ⇌ diglyceride (1-16:0, 2-18:1) (s_2968)  (cytoplasm)

52. diglyceride (1-16:1, 2-18:1) transport, cytoplasm-ER membrane (r_3559)
   diglyceride (1-16:1, 2-18:1) (s_3508) ⇌ diglyceride (1-16:1, 2-18:1) (s_2970)  (cytoplasm)

53. diglyceride (1-18:0, 2-18:1) transport, cytoplasm-ER membrane (r_3560)
   diglyceride (1-18:0, 2-18:1) (s_3510) ⇌ diglyceride (1-18:0, 2-18:1) (s_2972)  (cytoplasm)

54. diglyceride (1-18:1, 2-18:1) transport, cytoplasm-ER membrane (r_3561)
   diglyceride (1-18:1, 2-18:1) (s_3512) ⇌ diglyceride (1-18:1, 2-18:1) (s_2974)  (cytoplasm)

55. 1-phosphatidyl-1D-myo-inositol (1-16:0, 2-16:1) transport, cytoplasm-ER membrane (r_3562)
   1-phosphatidyl-1D-myo-inositol (1-16:0, 2-16:1) (s_3545) ⇌ 1-phosphatidyl-1D-myo-inositol (1-16:0, 2-16:1) (s_3118)  (cytoplasm)

56. 1-phosphatidyl-1D-myo-inositol (1-16:1, 2-16:1) transport, cytoplasm-ER membrane (r_3563)
   1-phosphatidyl-1D-myo-inositol (1-16:1, 2-16:1) (s_3547) ⇌ 1-phosphatidyl-1D-myo-inositol (1-16:1, 2-16:1) (s_3119)  (cytoplasm)

57. 1-phosphatidyl-1D-myo-inositol (1-18:0, 2-16:1) transport, cytoplasm-ER membrane (r_3564)
   1-phosphatidyl-1D-myo-inositol (1-18:0, 2-16:1) (s_3549) ⇌ 1-phosphatidyl-1D-myo-inositol (1-18:0, 2-16:1) (s_3120)  (cytoplasm)

58. 1-phosphatidyl-1D-myo-inositol (1-18:1, 2-16:1) transport, cytoplasm-ER membrane (r_3565)
   1-phosphatidyl-1D-myo-inositol (1-18:1, 2-16:1) (s_3551) ⇌ 1-phosphatidyl-1D-myo-inositol (1-18:1, 2-16:1) (s_3121)  (cytoplasm)

59. 1-phosphatidyl-1D-myo-inositol (1-16:0, 2-18:1) transport, cytoplasm-ER membrane (r_3566)
   1-phosphatidyl-1D-myo-inositol (1-16:0, 2-18:1) (s_3553) ⇌ 1-phosphatidyl-1D-myo-inositol (1-16:0, 2-18:1) (s_3122)  (cytoplasm)

60. 1-phosphatidyl-1D-myo-inositol (1-16:1, 2-18:1) transport, cytoplasm-ER membrane (r_3567)
   1-phosphatidyl-1D-myo-inositol (1-16:1, 2-18:1) (s_3555) ⇌ 1-phosphatidyl-1D-myo-inositol (1-16:1, 2-18:1) (s_3123)  (cytoplasm)

61. 1-phosphatidyl-1D-myo-inositol (1-18:0, 2-18:1) transport, cytoplasm-ER membrane (r_3568)
   1-phosphatidyl-1D-myo-inositol (1-18:0, 2-18:1) (s_3557) ⇌ 1-phosphatidyl-1D-myo-inositol (1-18:0, 2-18:1) (s_3124)  (cytoplasm)

62. 1-phosphatidyl-1D-myo-inositol (1-18:1, 2-18:1) transport, cytoplasm-ER membrane (r_3569)
   1-phosphatidyl-1D-myo-inositol (1-18:1, 2-18:1) (s_3559) ⇌ 1-phosphatidyl-1D-myo-inositol (1-18:1, 2-18:1) (s_3125)  (cytoplasm)

63. sn-glycero-3-phosphocholine transport, ER membrane-cytoplasm (r_3570)
   sn-glycero-3-phosphocholine (s_3447) ⇌ sn-glycero-3-phosphocholine (s_1433)  (cytoplasm)

64. ergosterol ester transport, ER membrane-cytoplasm (r_3973)
   ergosterol ester backbone (s_3709) ⇌ ergosterol ester backbone (s_0672)  (cytoplasm)
   Note: pseudo-reaction part of the SLIMEr formalism (PR #112); units in mg/gDWh

65. phosphatidyl-L-serine transport, ER membrane-cytoplasm (r_3987)
   phosphatidyl-L-serine backbone (s_3710) ⇌ phosphatidyl-L-serine backbone (s_1337)  (cytoplasm)
   Note: pseudo-reaction part of the SLIMEr formalism (PR #112); units in mg/gDWh

66. phosphatidylcholine transport, ER membrane-cytoplasm (r_3996)
   phosphatidylcholine backbone (s_3711) ⇌ phosphatidylcholine backbone (s_1346)  (cytoplasm)
   Note: pseudo-reaction part of the SLIMEr formalism (PR #112); units in mg/gDWh

67. phosphatidylethanolamine transport, ER membrane-cytoplasm (r_4005)
   phosphatidylethanolamine backbone (s_3712) ⇌ phosphatidylethanolamine backbone (s_1351)  (cytoplasm)
   Note: pseudo-reaction part of the SLIMEr formalism (PR #112); units in mg/gDWh

68. triglyceride transport, ER membrane-cytoplasm (r_4038)
   triglyceride backbone (s_3713) ⇌ triglyceride backbone (s_1524)  (cytoplasm)
   Note: pseudo-reaction part of the SLIMEr formalism (PR #112); units in mg/gDWh

69. phosphatidate transport (r_4057)
   phosphatidate backbone (s_3730) → phosphatidate backbone (s_3731)  (cytoplasm)
   Note: pseudo-reaction part of the SLIMEr formalism (PR #112); units in mg/gDWh

70. diglyceride transport (r_4058)
   diglyceride backbone (s_3732) → diglyceride backbone (s_3733)  (cytoplasm)
   Note: pseudo-reaction part of the SLIMEr formalism (PR #112); units in mg/gDWh

71. sn-2-acyl-1-lysophosphatidylinositol transport (r_4059)
   sn-2-acyl-1-lysophosphatidylinositol backbone (s_3734) → sn-2-acyl-1-lysophosphatidylinositol backbone (s_3735)  (cytoplasm)
   Note: pseudo-reaction part of the SLIMEr formalism (PR #112); units in mg/gDWh

72. ATP transport (r_4624)
   ATP (s_0434) + ADP (s_3987) ⇌ ADP (s_0394) + ATP (s_2831)  (cytoplasm)

Genes: AQY2, AQY1, GAP1